type I lipoteichoic acid biosynthesis (S. aureus) in Roseicyclus elongatus
Subsystem of Roseibacterium-elongatum (paromita98/RECONSTRUCTION-OF-GENOME-SCALE-METABOLIC-MODEL), a genome-scale metabolic model of Roseicyclus elongatus. It holds 34 reactions and 4 genes.

- UTP + Glucose-1-phosphate <-> PPi + UDP-glucose in the cytosol. UTP:alpha-D-glucose-1-phosphate uridylyltransferase (EC 2.7.7.64, 2.7.7.9), encoded by NZ_CP004372_1_1027199_1026366 or NZ_CP004372_1_1163564_1164400 or NZ_CP004372_1_3042780_3043607. MetaNetX MNXR100022.
- Glycerol-3-phosphate + CDP-diacylglycerol <-> CMP + Phosphatidylglycerophosphate in the cytosol. CDPdiacylglycerol:sn-glycerol-3-phosphate 3-phosphatidyltransferase (EC 2.7.8.5), encoded by NZ_CP004372_1_679182_678526. KEGG R01801; MetaNetX MNXR107179.
- H2O + Phosphatidylglycerophosphate -> Phosphate + H+ + Phosphatidylglycerol in the cytosol. Phosphatidylglycerophosphate phosphohydrolase (EC 3.1.3.27), no gene assigned. KEGG R02029; MetaNetX MNXR107281.
- H2O + Phosphatidylglycerophosphate -> Phosphate + H+ + Phospatidylglycerol (Ecoli) in the cytosol. Phosphatidylglycerol phosphate phosphatase (Ecoli) (EC 3.1.3.27), no gene assigned.
- Glycerol-3-phosphate + CDP-1,2-didodecanoylglycerol -> CMP + Phosphatidylglycerophosphate didodecanoyl in the cytosol. Phosphatidylglycerol synthase (n-C12:0) (EC 2.7.8.5), encoded by NZ_CP004372_1_679182_678526.
- H2O + Phosphatidylglycerophosphate didodecanoyl -> Phosphate + H+ + Phosphatidylglycerol didodecanoyl in the cytosol. phosphatidylglycerol phosphate phosphatase (n-C14:0) (EC 3.1.3.27), no gene assigned.
- Glycerol-3-phosphate + CDP-1,2-ditetradecanoylglycerol -> CMP + Phosphatidylglycerophosphate ditetradecanoyl in the cytosol. Phosphatidylglycerol synthase (n-C14:0) (EC 2.7.8.5), encoded by NZ_CP004372_1_679182_678526.
- H2O + Phosphatidylglycerophosphate ditetradecanoyl -> Phosphate + H+ + Phosphatidylglycerol ditetradecanoyl in the cytosol. phosphatidylglycerol phosphate phosphatase (n-C14:0) (EC 3.1.3.27), no gene assigned.
- Glycerol-3-phosphate + CDP-1,2-ditetradec-7-enoylglycerol -> CMP + Phosphatidylglycerophosphate ditetradec-7-enoyl in the cytosol. Phosphatidylglycerol synthase (n-C14:1) (EC 2.7.8.5), encoded by NZ_CP004372_1_679182_678526.
- H2O + Phosphatidylglycerophosphate ditetradec-7-enoyl -> Phosphate + H+ + Phosphatidylglycerol ditetradec-7-enoyl in the cytosol. phosphatidylglycerol phosphate phosphatase (n-C14:1) (EC 3.1.3.27), no gene assigned.
- Glycerol-3-phosphate + CDP-1,2-dihexadecanoylglycerol -> CMP + Phosphatidylglycerophosphate dihexadecanoyl in the cytosol. Phosphatidylglycerol synthase (n-C16:0) (EC 2.7.8.5), encoded by NZ_CP004372_1_679182_678526.
- H2O + Phosphatidylglycerophosphate dihexadecanoyl -> Phosphate + H+ + Phosphatidylglycerol dihexadecanoyl in the cytosol. phosphatidylglycerol phosphate phosphatase (n-C16:0) (EC 3.1.3.27), no gene assigned.
- Glycerol-3-phosphate + CDP-1,2-dihexadec-9-enoylglycerol -> CMP + Phosphatidylglycerophosphate dihexadec-9-enoyl in the cytosol. Phosphatidylglycerol synthase (n-C16:1) (EC 2.7.8.5), encoded by NZ_CP004372_1_679182_678526.
- H2O + Phosphatidylglycerophosphate dihexadec-9-enoyl -> Phosphate + H+ + Phosphatidylglycerol dihexadec-9-enoyl in the cytosol. phosphatidylglycerol phosphate phosphatase (n-C16:1) (EC 3.1.3.27), no gene assigned.
- Glycerol-3-phosphate + CDP-1,2-dioctadecanoylglycerol -> CMP + Phosphatidylglycerophosphate dioctadecanoyl in the cytosol. Phosphatidylglycerol synthase (n-C18:0) (EC 2.7.8.5), encoded by NZ_CP004372_1_679182_678526.
- H2O + Phosphatidylglycerophosphate dioctadecanoyl -> Phosphate + H+ + Phosphatidylglycerol dioctadecanoyl in the cytosol. phosphatidylglycerol phosphate phosphatase (n-C18:0) (EC 3.1.3.27), no gene assigned.
- Glycerol-3-phosphate + CDP-1,2-dioctadec-11-enoylglycerol -> CMP + Phosphatidylglycerophosphate dioctadec-11-enoyl in the cytosol. Phosphatidylglycerol synthase (n-C18:1) (EC 2.7.8.5), encoded by NZ_CP004372_1_679182_678526.
- H2O + Phosphatidylglycerophosphate dioctadec-11-enoyl -> Phosphate + H+ + Phosphatidylglycerol dioctadec-11-enoyl in the cytosol. phosphatidylglycerol phosphate phosphatase (n-C18:1) (EC 3.1.3.27), no gene assigned.
- Glycerol-3-phosphate + CDP-1,2-diisoheptadecanoylglycerol <-> CMP + Diisoheptadecanoylphosphatidylglycerophosphate in the cytosol. isoheptadecanoyl-CDPdiacylglycerol:sn-glycerol-3-phosphate 3-phosphatidyltransferase (EC 2.7.8.5), encoded by NZ_CP004372_1_679182_678526.
- H2O + Diisoheptadecanoylphosphatidylglycerophosphate -> Phosphate + H+ + Diisoheptadecanoylphosphatidylglycerol in the cytosol. isoheptadecanoyl-Phosphatidylglycerophosphate phosphohydrolase (EC 3.1.3.27), no gene assigned.
- Glycerol-3-phosphate + CDP-1,2-dianteisoheptadecanoylglycerol <-> CMP + Dianteisoheptadecanoylphosphatidylglycerophosphate in the cytosol. anteisoheptadecanoyl-CDPdiacylglycerol:sn-glycerol-3-phosphate 3-phosphatidyltransferase (EC 2.7.8.5), encoded by NZ_CP004372_1_679182_678526.
- H2O + Dianteisoheptadecanoylphosphatidylglycerophosphate -> Phosphate + H+ + Dianteisoheptadecanoylphosphatidylglycerol in the cytosol. anteisoheptadecanoyl-Phosphatidylglycerophosphate phosphohydrolase (EC 3.1.3.27), no gene assigned.
- Glycerol-3-phosphate + CDP-1,2-diisotetradecanoylglycerol <-> CMP + Diisotetradecanoylphosphatidylglycerophosphate in the cytosol. isotetradecanoyl-CDPdiacylglycerol:sn-glycerol-3-phosphate 3-phosphatidyltransferase (EC 2.7.8.5), encoded by NZ_CP004372_1_679182_678526.
- H2O + Diisotetradecanoylphosphatidylglycerophosphate -> Phosphate + H+ + Diisotetradecanoylphosphatidylglycerol in the cytosol. isotetradecanoyl-Phosphatidylglycerophosphate phosphohydrolase (EC 3.1.3.27), no gene assigned.
- Glycerol-3-phosphate + CDP-1,2-diisopentadecanoylglycerol <-> CMP + Diisopentadecanoylphosphatidylglycerophosphate in the cytosol. isopentadecanoyl-CDPdiacylglycerol:sn-glycerol-3-phosphate 3-phosphatidyltransferase (EC 2.7.8.5), encoded by NZ_CP004372_1_679182_678526.
- H2O + Diisopentadecanoylphosphatidylglycerophosphate -> Phosphate + H+ + Diisopentadecanoylphosphatidylglycerol in the cytosol. isopentadecanoyl-Phosphatidylglycerophosphate phosphohydrolase (EC 3.1.3.27), no gene assigned.
- Glycerol-3-phosphate + CDP-1,2-dianteisopentadecanoylglycerol <-> CMP + Dianteisopentadecanoylphosphatidylglycerophosphate in the cytosol. anteisopentadecanoyl-CDPdiacylglycerol:sn-glycerol-3-phosphate 3-phosphatidyltransferase (EC 2.7.8.5), encoded by NZ_CP004372_1_679182_678526.
- H2O + Dianteisopentadecanoylphosphatidylglycerophosphate -> Phosphate + H+ + Dianteisopentadecanoylphosphatidylglycerol in the cytosol. anteisopentadecanoyl-Phosphatidylglycerophosphate phosphohydrolase (EC 3.1.3.27), no gene assigned.
- Glycerol-3-phosphate + CDP-1,2-diisohexadecanoylglycerol <-> CMP + Diisohexadecanoylphosphatidylglycerophosphate in the cytosol. isohexadecanoyl-CDPdiacylglycerol:sn-glycerol-3-phosphate 3-phosphatidyltransferase (EC 2.7.8.5), encoded by NZ_CP004372_1_679182_678526.
- H2O + Diisohexadecanoylphosphatidylglycerophosphate -> Phosphate + H+ + Diisohexadecanoylphosphatidylglycerol in the cytosol. isohexadecanoyl-Phosphatidylglycerophosphate phosphohydrolase (EC 3.1.3.27), no gene assigned.
- H2O + phosphatidylglycerolphosphate (1-oleoyl, 2-palmitoyl) -> Phosphate + (2S)-2,3-dihydroxypropyl (2R)-2-(hexadecanoyloxy)-3-[(9Z)-octadec-9-enoyloxy]propyl phosphate in the cytosol. PGP phosphatase (EC 3.1.3.27), no gene assigned.
- H2O + phosphatidylglycerolphosphate (1,2-di-stearoyl) -> Phosphate + phosphatidylglycerol (dioctadecanoyl, n-C18:0) in the cytosol. phosphatidylglycerol phosphatase (EC 3.1.3.27), no gene assigned.
- H2O + 1,2-dipalmitoyl-phosphatidylglycerol-phosphate -> Phosphate + (2R)-2,3-bis(hexadecanoyloxy)propyl (2S)-2,3-dihydroxypropyl phosphate in the cytosol. phosphatidylglycerol phosphatase (EC 3.1.3.27), no gene assigned.
- H2O + Phosphatidylglycerophosphate (dihexadec-9-enoyl, n-C16:1) -> Phosphate + phosphatidylglycerol (dihexadec-9-enoyl, n-C16:1) in the cytosol. phosphatidylglycerol phosphatase (EC 3.1.3.27), no gene assigned.